Pathway: Metabolic pathways - Entomospira culicis (part 2 of 2)
KEGG pathway ecul01100
Organism: Entomospira culicis (Prokaryotes > Bacteria > Spirochaetota > Entomospira)
Derived from the reference map by orthology, which does not show that the pathway is active here.
Only part of this genome's gene assignments is listed here.

Further reactions:
Pantetheine 4'-phosphate <=> Dephospho-CoA. ATP + Pantetheine 4'-phosphate <=> Diphosphate + Dephospho-CoA (R03035, EC 2.7.7.3). Catalysed by pantetheine-phosphate adenylyltransferase: coaD (PVA46_01315).
Acetyl phosphate <=> Acetyl-CoA. Acetyl-CoA + Orthophosphate <=> CoA + Acetyl phosphate (R00230, EC 2.3.1.8). Catalysed by phosphate acetyltransferase: pta (PVA46_04205).
2-Dehydro-3-deoxy-D-gluconate <=> 2-Dehydro-3-deoxy-6-phospho-D-gluconate. ATP + 2-Dehydro-3-deoxy-D-gluconate <=> ADP + 2-Dehydro-3-deoxy-6-phospho-D-gluconate (R01541, EC 2.7.1.45). Catalysed by 2-dehydro-3-deoxygluconokinase: PVA46_02725.
Thiamin monophosphate <=> Thiamine. Thiamin monophosphate + H2O <=> Thiamine + Orthophosphate (R02135, EC 3.1.3.100). Catalysed by ribosome biogenesis GTPase / thiamine phosphate phosphatase: rsgA (PVA46_06745).
Thiamine <=> Thiamin diphosphate. ATP + Thiamine <=> AMP + Thiamin diphosphate (R00619, EC 2.7.6.2). Catalysed by thiamine pyrophosphokinase: PVA46_04570.
Dethiobiotin <=> Biotin. Dethiobiotin + Sulfur donor + 2 S-Adenosyl-L-methionine + 2 e- + 2 H+ <=> Biotin + 2 L-Methionine + 2 5'-Deoxyadenosine (R01078, EC 2.8.1.6). Catalysed by biotin synthase: hydE (PVA46_03535).
Starch <=> Maltodextrin. Starch + n H2O <=> (n+1) Maltodextrin (R11261, EC 3.2.1.68). Catalysed by isoamylase: glgX (PVA46_04900).
L-Threonine <=> 2-Oxobutanoate. L-Threonine <=> 2-Oxobutanoate + Ammonia (R00996, EC 4.3.1.19). Catalysed by threonine dehydratase: ilvA (PVA46_02425).
S-Adenosyl-L-homocysteine <=> S-Ribosyl-L-homocysteine. S-Adenosyl-L-homocysteine + H2O <=> S-Ribosyl-L-homocysteine + Adenine (R00194, EC 3.2.2.9). Catalysed by adenosylhomocysteine nucleosidase: PVA46_05095.
dUTP <=> dUMP. dUTP + H2O <=> dUMP + Diphosphate (R02100, EC 3.6.1.23). Catalysed by dUTP diphosphatase: dut (PVA46_02910).
UDP-N-acetyl-alpha-D-glucosamine <=> UDP-N-acetyl-3-(1-carboxyvinyl)-D-glucosamine. Phosphoenolpyruvate + UDP-N-acetyl-alpha-D-glucosamine <=> UDP-N-acetyl-3-(1-carboxyvinyl)-D-glucosamine + Orthophosphate (R00660, EC 2.5.1.7). Catalysed by UDP-N-acetylglucosamine 1-carboxyvinyltransferase: murA (PVA46_05925).
UDP-N-acetyl-3-(1-carboxyvinyl)-D-glucosamine <=> UDP-N-acetylmuramate. UDP-N-acetylmuramate + NAD+ <=> UDP-N-acetyl-3-(1-carboxyvinyl)-D-glucosamine + NADH + H+ (R03191, EC 1.3.1.98). Catalysed by UDP-N-acetylmuramate dehydrogenase: murB (PVA46_07105).
UDP-N-acetyl-3-(1-carboxyvinyl)-D-glucosamine <=> UDP-N-acetylmuramate. UDP-N-acetylmuramate + NADP+ <=> UDP-N-acetyl-3-(1-carboxyvinyl)-D-glucosamine + NADPH + H+ (R03192, EC 1.3.1.98). Catalysed by UDP-N-acetylmuramate dehydrogenase: murB.
Carbamoyl phosphate <=> L-Citrulline. Carbamoyl phosphate + L-Ornithine <=> Orthophosphate + L-Citrulline (R01398, EC 2.1.3.3). Catalysed by ornithine carbamoyltransferase: argF (PVA46_05605).
Dephospho-CoA <=> CoA. ATP + Dephospho-CoA <=> ADP + CoA (R00130, EC 2.7.1.24). Catalysed by dephospho-CoA kinase: coaE (PVA46_00375).
Ascorbate <=> L-Ascorbate 6-phosphate. Protein N(pi)-phospho-L-histidine + Ascorbate <=> Protein histidine + L-Ascorbate 6-phosphate (R07671, EC 2.7.1.194). Catalysed by ascorbate PTS system EIIC component: PVA46_04330.
L-Serine <=> Pyruvate. L-Serine <=> Pyruvate + Ammonia (R00220, EC 4.3.1.19). Catalysed by threonine dehydratase: ilvA.
UMP <=> UDP. ATP + UMP <=> ADP + UDP (R00158, EC 2.7.4.22). Catalysed by uridylate kinase: pyrH (PVA46_01035).
Starch <=> D-Glucose 1-phosphate. Starch + Orthophosphate <=> Amylose + D-Glucose 1-phosphate (R02111, EC 2.4.1.1). Catalysed by glycogen phosphorylase: PVA46_02475; 4-alpha-glucanotransferase: malQ (PVA46_07690); pullulanase: pulA (PVA46_05120).
D-Ribose 5-phosphate <=> 5-Phospho-alpha-D-ribose 1-diphosphate. ATP + D-Ribose 5-phosphate <=> AMP + 5-Phospho-alpha-D-ribose 1-diphosphate (R01049, EC 2.7.6.1). Catalysed by ribose-phosphate pyrophosphokinase: prs (PVA46_07235).
Malonyl-[acyl-carrier protein] + Hexadecanoyl-[acp] <=> 3-Oxostearoyl-[acp]. Hexadecanoyl-[acp] + Malonyl-[acyl-carrier protein] <=> 3-Oxostearoyl-[acp] + Acyl-carrier protein + CO2 (R07762, EC 2.3.1.179). Catalysed by 3-oxoacyl-[acyl-carrier-protein] synthase II: fabF.
3-Oxostearoyl-[acp] <=> (3R)-3-Hydroxyoctadecanoyl-[acyl-carrier protein]. 3-Oxostearoyl-[acp] + NADPH + H+ <=> (3R)-3-Hydroxyoctadecanoyl-[acyl-carrier protein] + NADP+ (R07763, EC 1.1.1.100). Catalysed by 3-oxoacyl-[acyl-carrier protein] reductase: fabG.
(3R)-3-Hydroxyoctadecanoyl-[acyl-carrier protein] <=> (2E)-Octadecenoyl-[acp]. (3R)-3-Hydroxyoctadecanoyl-[acyl-carrier protein] <=> (2E)-Octadecenoyl-[acp] + H2O (R07764, EC 2.3.1.-, 4.2.1.-). Catalysed by 3-hydroxyacyl-[acyl-carrier-protein] dehydratase: fabZ.
CoA <=> Acyl-carrier protein. CoA + Apo-[acyl-carrier protein] <=> Adenosine 3',5'-bisphosphate + Acyl-carrier protein (R01625, EC 2.7.8.7). Catalysed by holo-[acyl-carrier protein] synthase: PVA46_05085.
Crotonoyl-CoA <=> Butanoyl-CoA. Butanoyl-CoA + NAD+ <=> Crotonoyl-CoA + NADH + H+ (R01171, EC 1.3.1.44). Catalysed by enoyl-[acyl-carrier protein] reductase / trans-2-enoyl-CoA reductase (NAD+): PVA46_06140.
Propanoyl-CoA <=> Propanoyl phosphate. Propanoyl-CoA + Orthophosphate <=> Propanoyl phosphate + CoA (R00921, EC 2.3.1.8). Catalysed by phosphate acetyltransferase: pta.
Ammonia <=> Hydroxylamine. Ammonia + NAD+ + H2O <=> Hydroxylamine + NADH + H+ (R00143, EC 1.7.99.1). Catalysed by hydroxylamine reductase: hcp (PVA46_02865).
Ammonia <=> Carbamoyl phosphate. ATP + Ammonia + HCO3- <=> ADP + Carbamoyl phosphate + H2O (R00150, EC 2.7.2.2). Catalysed by carbamate kinase: arcC (PVA46_05595).
L-Cysteine + [Enzyme]-cysteine <=> [Enzyme]-S-sulfanylcysteine. [Enzyme]-cysteine + L-Cysteine <=> [Enzyme]-S-sulfanylcysteine + L-Alanine (R07460, EC 2.8.1.7). Catalysed by cysteine desulfurase: PVA46_07395.
Phosphoenolpyruvate <=> Pyruvate. Nucleoside triphosphate + Pyruvate <=> NDP + Phosphoenolpyruvate (R02320, EC 2.7.1.40). Catalysed by pyruvate kinase: pyk.
GDP <=> GTP. GTP + Pyruvate <=> GDP + Phosphoenolpyruvate (R00430, EC 2.7.1.40). Catalysed by pyruvate kinase: pyk.
GTP <=> 3',5'-Cyclic GMP. GTP <=> 3',5'-Cyclic GMP + Diphosphate (R00434, EC 4.6.1.1). Catalysed by adenylate cyclase, class 2: cyaB (PVA46_07635).
Guanine <=> GMP. GMP + Diphosphate <=> Guanine + 5-Phospho-alpha-D-ribose 1-diphosphate (R01229, EC 2.4.2.8). Catalysed by hypoxanthine phosphoribosyltransferase: hpt (PVA46_00595).
Xanthine <=> Xanthosine 5'-phosphate. Xanthosine 5'-phosphate + Diphosphate <=> Xanthine + 5-Phospho-alpha-D-ribose 1-diphosphate (R02142, EC 2.4.2.8). Catalysed by hypoxanthine phosphoribosyltransferase: hpt.
Xanthosine 5'-phosphate <=> Xanthosine. Xanthosine 5'-phosphate + H2O <=> Xanthosine + Orthophosphate (R02719, EC 3.1.3.5). Catalysed by 5'-nucleotidase / UDP-sugar diphosphatase: PVA46_06710.
Xanthosine <=> Xanthine. Xanthosine + Orthophosphate <=> Xanthine + alpha-D-Ribose 1-phosphate (R02297, EC 2.4.2.1). Catalysed by purine-nucleoside phosphorylase: deoD.
dGTP <=> dGMP. dGTP + H2O <=> dGMP + Diphosphate (R01855, EC 3.6.1.-). Catalysed by XTP/dITP diphosphohydrolase: rdgB (PVA46_05180).
Deoxyguanosine <=> dGMP. dGMP + H2O <=> Deoxyguanosine + Orthophosphate (R01968, EC 3.1.3.5). Catalysed by 5'-nucleotidase / UDP-sugar diphosphatase: PVA46_06710.
Deoxyguanosine <=> Guanine. Deoxyguanosine + Orthophosphate <=> Guanine + 2-Deoxy-D-ribose 1-phosphate (R01969, EC 2.4.2.1). Catalysed by purine-nucleoside phosphorylase: deoD.
Tetrahydrofolate <=> 10-Formyltetrahydrofolate. L-Methionyl-tRNA + 10-Formyltetrahydrofolate <=> Tetrahydrofolate + N-Formylmethionyl-tRNA (R03940, EC 2.1.2.9). Catalysed by methionyl-tRNA formyltransferase: fmt (PVA46_05300).
Adenosine <=> Adenine. Adenosine + Orthophosphate <=> Adenine + alpha-D-Ribose 1-phosphate (R01561, EC 2.4.2.1). Catalysed by purine-nucleoside phosphorylase: deoD.
AMP <=> Adenine. AMP + Diphosphate <=> Adenine + 5-Phospho-alpha-D-ribose 1-diphosphate (R00190, EC 2.4.2.7). Catalysed by adenine phosphoribosyltransferase: PVA46_05985.
ATP <=> 3',5'-Cyclic AMP. ATP <=> 3',5'-Cyclic AMP + Diphosphate (R00089, EC 4.6.1.1). Catalysed by adenylate cyclase, class 2: cyaB.
dATP <=> dADP. dATP + Pyruvate <=> dADP + Phosphoenolpyruvate (R01138, EC 2.7.1.40). Catalysed by pyruvate kinase: pyk.
dAMP <=> Deoxyadenosine. dAMP + H2O <=> Deoxyadenosine + Orthophosphate (R02088, EC 3.1.3.5). Catalysed by 5'-nucleotidase / UDP-sugar diphosphatase: PVA46_06710.
Deoxyadenosine <=> Deoxyinosine. Deoxyadenosine + H2O <=> Deoxyinosine + Ammonia (R02556, EC 3.5.4.4). Catalysed by adenosine deaminase: add.
Deoxyadenosine <=> Adenine. Deoxyadenosine + Orthophosphate <=> Adenine + 2-Deoxy-D-ribose 1-phosphate (R02557, EC 2.4.2.1). Catalysed by purine-nucleoside phosphorylase: deoD.
1-(5'-Phosphoribosyl)-5-amino-4-imidazolecarboxamide <=> 5-Amino-4-imidazolecarboxyamide. 1-(5'-Phosphoribosyl)-5-amino-4-imidazolecarboxamide + Diphosphate <=> 5-Amino-4-imidazolecarboxyamide + 5-Phospho-alpha-D-ribose 1-diphosphate (R04378, EC 2.4.2.7). Catalysed by adenine phosphoribosyltransferase: PVA46_05985.
Hypoxanthine <=> Deoxyinosine. Deoxyinosine + Orthophosphate <=> Hypoxanthine + 2-Deoxy-D-ribose 1-phosphate (R02748, EC 2.4.2.1). Catalysed by purine-nucleoside phosphorylase: deoD.
IMP <=> Hypoxanthine. IMP + Diphosphate <=> Hypoxanthine + 5-Phospho-alpha-D-ribose 1-diphosphate (R01132, EC 2.4.2.8). Catalysed by hypoxanthine phosphoribosyltransferase: hpt.
Dimethylallyl diphosphate <=> tRNA containing 6-isopentenyladenosine. Dimethylallyl diphosphate + tRNA adenine <=> Diphosphate + tRNA containing 6-isopentenyladenosine (R01122, EC 2.5.1.75). Catalysed by tRNA dimethylallyltransferase: miaA (PVA46_00475).
D-Fructose <=> D-Fructose 6-phosphate. ATP + D-Fructose <=> ADP + D-Fructose 6-phosphate (R00760, EC 2.7.1.1). Catalysed by hexokinase: PVA46_08100.
D-Fructose 1-phosphate <=> Glycerone phosphate. D-Fructose 1-phosphate <=> Glycerone phosphate + D-Glyceraldehyde (R02568, EC 4.1.2.13). Catalysed by fructose-bisphosphate aldolase, class II: PVA46_02280.
D-Fructose <=> D-Fructose 1-phosphate. Protein N(pi)-phospho-L-histidine + D-Fructose <=> Protein histidine + D-Fructose 1-phosphate (R03232, EC 2.7.1.202). Catalysed by fructose PTS system EIIA component: PVA46_00235.
alpha-D-Glucose <=> beta-D-Glucose (R01602, EC 5.1.3.3). Catalysed by aldose 1-epimerase: PVA46_03465.
beta-D-Glucose <=> beta-D-Glucose 6-phosphate. ATP + beta-D-Glucose <=> ADP + beta-D-Glucose 6-phosphate (R01600, EC 2.7.1.1). Catalysed by hexokinase: PVA46_08100.
alpha-D-Glucose 6-phosphate <=> alpha-D-Glucose. Protein N(pi)-phospho-L-histidine + D-Glucose <=> Protein histidine + alpha-D-Glucose 6-phosphate (R02738, EC 2.7.1.199). Catalysed by sugar PTS system EIIA component: PVA46_00875, PVA46_00880.
CTP <=> CMP. CTP + H2O <=> CMP + Diphosphate (R00515, EC 3.6.1.-). Catalysed by nucleoside triphosphate pyrophosphatase: PVA46_02030.
CMP <=> Cytidine. CMP + H2O <=> Cytidine + Orthophosphate (R00511, EC 3.1.3.5). Catalysed by 5'-nucleotidase / UDP-sugar diphosphatase: PVA46_06710.
Cytidine <=> Uridine. Cytidine + H2O <=> Uridine + Ammonia (R01878, EC 3.5.4.5). Catalysed by cytidine deaminase: PVA46_00060.
UMP <=> UTP. UTP + H2O <=> UMP + Diphosphate (R00662, EC 3.6.1.-). Catalysed by nucleoside triphosphate pyrophosphatase: PVA46_02030.
UMP <=> Uridine. UMP + H2O <=> Uridine + Orthophosphate (R00963, EC 3.1.3.5). Catalysed by 5'-nucleotidase / UDP-sugar diphosphatase: PVA46_06710.
UMP <=> Uracil. UMP + Diphosphate <=> Uracil + 5-Phospho-alpha-D-ribose 1-diphosphate (R00966, EC 2.4.2.9). Catalysed by pyrimidine operon attenuation protein / uracil phosphoribosyltransferase: pyrR (PVA46_02465).
Thiamin diphosphate <=> Thiamin monophosphate. Thiamin diphosphate + H2O <=> Thiamin monophosphate + Orthophosphate (R00615, EC 3.6.1.-). Catalysed by ribosome biogenesis GTPase / thiamine phosphate phosphatase: rsgA.
UDP-N-acetylmuramoyl-L-alanyl-gamma-D-glutamyl-meso-2,6-diaminopimelate <=> UDP-N-acetylmuramoyl-L-alanyl-D-glutamyl-6-carboxy-L-lysyl-D-alanyl-D-alanine. ATP + UDP-N-acetylmuramoyl-L-alanyl-gamma-D-glutamyl-meso-2,6-diaminopimelate + D-Alanyl-D-alanine <=> ADP + Orthophosphate + UDP-N-acetylmuramoyl-L-alanyl-D-glutamyl-6-carboxy-L-lysyl-D-alanyl-D-alanine (R04617, EC 6.3.2.10). Catalysed by UDP-N-acetylmuramoyl-tripeptide--D-alanyl-D-alanine ligase: murF (PVA46_05395).
UDP-N-acetylmuramoyl-L-alanyl-D-glutamyl-6-carboxy-L-lysyl-D-alanyl-D-alanine <=> Undecaprenyl-diphospho-N-acetylmuramoyl-L-alanyl-D-glutamyl-meso-2,6-diaminopimeloyl-D-alanyl-D-alanine. UDP-N-acetylmuramoyl-L-alanyl-D-glutamyl-6-carboxy-L-lysyl-D-alanyl-D-alanine + di-trans,poly-cis-Undecaprenyl phosphate <=> UMP + Undecaprenyl-diphospho-N-acetylmuramoyl-L-alanyl-D-glutamyl-meso-2,6-diaminopimeloyl-D-alanyl-D-alanine (R05630, EC 2.7.8.13). Catalysed by phospho-N-acetylmuramoyl-pentapeptide-transferase: mraY (PVA46_05400).
Undecaprenyl-diphospho-N-acetylmuramoyl-L-alanyl-D-glutamyl-meso-2,6-diaminopimeloyl-D-alanyl-D-alanine <=> Undecaprenyl-diphospho-N-acetylmuramoyl-(N-acetylglucosamine)-L-alanyl-D-glutamyl-meso-2,6-diaminopimeloyl-D-alanyl-D-alanine. Undecaprenyl-diphospho-N-acetylmuramoyl-L-alanyl-D-glutamyl-meso-2,6-diaminopimeloyl-D-alanyl-D-alanine + UDP-N-acetyl-alpha-D-glucosamine <=> Undecaprenyl-diphospho-N-acetylmuramoyl-(N-acetylglucosamine)-L-alanyl-D-glutamyl-meso-2,6-diaminopimeloyl-D-alanyl-D-alanine + UDP (R05032, EC 2.4.1.227). Catalysed by UDP-N-acetylglucosamine--N-acetylmuramyl-(pentapeptide) pyrophosphoryl-undecaprenol N-acetylglucosamine transferase: murG (PVA46_02610).
alpha,alpha'-Trehalose 6-phosphate <=> D-Glucose. H2O + alpha,alpha'-Trehalose 6-phosphate <=> D-Glucose + D-Glucose 6-phosphate (R00837, EC 3.2.1.122, 3.2.1.93). Catalysed by trehalose-6-phosphate hydrolase: PVA46_07700; maltose-6'-phosphate glucosidase: PVA46_04365.
L-Formylkynurenine <=> Formylanthranilate. L-Formylkynurenine + H2O <=> Formylanthranilate + L-Alanine (R03936, EC 3.7.1.3). Catalysed by kynureninase: kynU.
Anthranilate <=> L-Kynurenine. L-Kynurenine + H2O <=> Anthranilate + L-Alanine (R00987, EC 3.7.1.3). Catalysed by kynureninase: kynU.
Nicotinate D-ribonucleotide <=> Nicotinate D-ribonucleoside. Nicotinate D-ribonucleotide + H2O <=> Nicotinate D-ribonucleoside + Orthophosphate (R03346, EC 3.1.3.5). Catalysed by 5'-nucleotidase / UDP-sugar diphosphatase: PVA46_06710.
Nicotinate D-ribonucleoside <=> Nicotinate. Nicotinate D-ribonucleoside + Orthophosphate <=> Nicotinate + alpha-D-Ribose 1-phosphate + H+ (R02295, EC 2.4.2.1). Catalysed by purine-nucleoside phosphorylase: deoD.
dGDP <=> dGTP. dGTP + Pyruvate <=> dGDP + Phosphoenolpyruvate (R01858, EC 2.7.1.40). Catalysed by pyruvate kinase: pyk.
L-Alanine <=> Pyruvate. L-Alanine + NAD+ + H2O <=> Pyruvate + Ammonia + NADH + H+ (R00396, EC 1.4.1.1). Catalysed by alanine dehydrogenase: ald (PVA46_01960).
L-Alanine <=> D-Alanine (R00401, EC 5.1.1.1). Catalysed by alanine racemase: alr (PVA46_06565).
Thymidine <=> dTMP. ATP + Thymidine <=> ADP + dTMP (R01567, EC 2.7.1.21). Catalysed by thymidine kinase: PVA46_08210.
dTTP <=> dTMP. dTTP + H2O <=> dTMP + Diphosphate (R11323, EC 3.6.1.-). Catalysed by nucleoside triphosphate pyrophosphatase: PVA46_02030.
Thymidine <=> dTMP. dTMP + H2O <=> Thymidine + Orthophosphate (R01569, EC 3.1.3.5). Catalysed by 5'-nucleotidase / UDP-sugar diphosphatase: PVA46_06710.
HCO3- <=> CO2. HCO3- + H+ <=> CO2 + H2O (R10092, EC 4.2.1.1). Catalysed by carbonic anhydrase: PVA46_04240.
Maltose <=> D-Glucose. Amylose + n D-Glucose <=> n Maltose (R05196, EC 2.4.1.25). Catalysed by 4-alpha-glucanotransferase: malQ.
3'-Phosphoadenylyl sulfate <=> Adenylyl sulfate. 3'-Phosphoadenylyl sulfate + H2O <=> Adenylyl sulfate + Orthophosphate (R00508, EC 3.1.3.7). Catalysed by bifunctional oligoribonuclease and PAP phosphatase NrnA: PVA46_05350.
Raffinose <=> Sucrose. Raffinose + H2O <=> D-Galactose + Sucrose (R01103, EC 3.2.1.22). Catalysed by alpha-galactosidase: PVA46_03455.
Melibiose <=> D-Glucose. Melibiose + H2O <=> D-Galactose + D-Glucose (R01101, EC 3.2.1.22). Catalysed by alpha-galactosidase: PVA46_03455.
D-Gal alpha 1->6D-Gal alpha 1->6D-Glucose <=> D-Galactose. D-Gal alpha 1->6D-Gal alpha 1->6D-Glucose + H2O <=> D-Galactose + Melibiose (R05549, EC 3.2.1.22). Catalysed by alpha-galactosidase: PVA46_03455.
Raffinose <=> Stachyose. Stachyose + H2O <=> Raffinose + D-Galactose (R03634, EC 3.2.1.22). Catalysed by alpha-galactosidase: PVA46_03455.
sn-Glycerol 3-phosphate <=> Glycerol. ATP + Glycerol <=> ADP + sn-Glycerol 3-phosphate (R00847, EC 2.7.1.30). Catalysed by glycerol kinase: glpK (PVA46_08370).
N-Acetyl-D-glucosamine 6-phosphate <=> D-Glucosamine 6-phosphate. N-Acetyl-D-glucosamine 6-phosphate + H2O <=> D-Glucosamine 6-phosphate + Acetate (R02059, EC 3.5.1.25). Catalysed by N-acetylglucosamine-6-phosphate deacetylase: nagA (PVA46_01450).
N-Acetyl-D-glucosamine 6-phosphate <=> N-Acetylmuramic acid 6-phosphate. (R)-Lactate + N-Acetyl-D-glucosamine 6-phosphate <=> N-Acetylmuramic acid 6-phosphate + H2O (R08555, EC 4.2.1.126). Catalysed by N-acetylmuramic acid 6-phosphate etherase: murQ (PVA46_00945).
Lactosylceramide <=> Globotriaosylceramide. H2O + Globotriaosylceramide <=> D-Galactose + Lactosylceramide (R05961, EC 3.2.1.22). Catalysed by alpha-galactosidase: PVA46_03455.
CDP-diacylglycerol <=> Phosphatidylglycerophosphate. CDP-diacylglycerol + sn-Glycerol 3-phosphate <=> CMP + Phosphatidylglycerophosphate (R01801, EC 2.7.8.5). Catalysed by CDP-diacylglycerol---glycerol-3-phosphate 3-phosphatidyltransferase: pgsA (PVA46_01125).
D-Glucose 6-phosphate <=> D-Glucose. ATP + D-Glucose <=> ADP + D-Glucose 6-phosphate (R00299, EC 2.7.1.1). Catalysed by hexokinase: PVA46_08100.
D-Glucose 6-phosphate <=> D-Fructose 6-phosphate (R00771, EC 5.3.1.9). Catalysed by glucose-6-phosphate isomerase: pgi.
Cys-Gly <=> Glycine + L-Cysteine. Cys-Gly + H2O <=> L-Cysteine + Glycine (R00899, EC 3.4.13.-). Catalysed by dipeptidase D: pepD (PVA46_00635), pepD (PVA46_00640).
R-S-Cysteinylglycine <=> S-Substituted L-cysteine. R-S-Cysteinylglycine + H2O <=> S-Substituted L-cysteine + Glycine (R04951, EC 3.4.13.-). Catalysed by dipeptidase D: pepD.
Glutathione disulfide <=> Glutathione. Hydrogen peroxide + 2 Glutathione <=> Glutathione disulfide + 2 H2O (R00274, EC 1.11.1.9). Catalysed by glutathione peroxidase: PVA46_04720.
ITP <=> IMP. ITP + H2O <=> IMP + Diphosphate (R00720, EC 3.6.1.66). Catalysed by XTP/dITP diphosphohydrolase: rdgB.
Maltose 6'-phosphate <=> D-Glucose 6-phosphate. H2O + Maltose 6'-phosphate <=> D-Glucose + D-Glucose 6-phosphate (R00838, EC 3.2.1.122). Catalysed by maltose-6'-phosphate glucosidase: PVA46_04365.
Deoxycytidine <=> dCMP. dCMP + H2O <=> Deoxycytidine + Orthophosphate (R01664, EC 3.1.3.5). Catalysed by 5'-nucleotidase / UDP-sugar diphosphatase: PVA46_06710.
D-Glucosamine <=> D-Glucosamine 6-phosphate. ATP + D-Glucosamine <=> ADP + D-Glucosamine 6-phosphate (R01961, EC 2.7.1.1). Catalysed by hexokinase: PVA46_08100.
Nicotinamide-beta-riboside <=> Nicotinamide. Nicotinamide-beta-riboside + Orthophosphate <=> Nicotinamide + alpha-D-Ribose 1-phosphate (R02294, EC 2.4.2.1). Catalysed by purine-nucleoside phosphorylase: deoD.
Nicotinamide-beta-riboside <=> Nicotinamide D-ribonucleotide. Nicotinamide D-ribonucleotide + H2O <=> Nicotinamide-beta-riboside + Orthophosphate (R02323, EC 3.1.3.5). Catalysed by 5'-nucleotidase / UDP-sugar diphosphatase: PVA46_06710.
Nicotinamide D-ribonucleotide <=> NAD+. ATP + Nicotinamide D-ribonucleotide <=> Diphosphate + NAD+ (R00137, EC 2.7.7.18). Catalysed by nicotinate-nucleotide adenylyltransferase: nadD.
Deoxycytidine <=> Deoxyuridine. Deoxycytidine + H2O <=> Deoxyuridine + Ammonia (R02485, EC 3.5.4.5). Catalysed by cytidine deaminase: PVA46_00060.
Deoxyuridine <=> dUMP. ATP + Deoxyuridine <=> ADP + dUMP (R02099, EC 2.7.1.21). Catalysed by thymidine kinase: PVA46_08210.
Deoxyuridine <=> dUMP. dUMP + H2O <=> Deoxyuridine + Orthophosphate (R02102, EC 3.1.3.5). Catalysed by 5'-nucleotidase / UDP-sugar diphosphatase: PVA46_06710.
Deoxyuridine <=> Uracil. Deoxyuridine + Orthophosphate <=> Uracil + 2-Deoxy-D-ribose 1-phosphate (R02484, EC 2.4.2.1). Catalysed by purine-nucleoside phosphorylase: deoD.
beta-D-Fructose 6-phosphate <=> alpha-D-Glucose 6-phosphate. alpha-D-Glucose 6-phosphate <=> beta-D-Fructose 6-phosphate (R02740, EC 5.3.1.9). Catalysed by glucose-6-phosphate isomerase: pgi.
2-Deoxy-D-ribose 5-phosphate <=> D-Glyceraldehyde 3-phosphate. 2-Deoxy-D-ribose 5-phosphate <=> D-Glyceraldehyde 3-phosphate + Acetaldehyde (R01066, EC 4.1.2.4). Catalysed by deoxyribose-phosphate aldolase: deoC (PVA46_07595).
3-Oxoacyl-[acyl-carrier protein] <=> (3R)-3-Hydroxyacyl-[acyl-carrier protein]. (3R)-3-Hydroxyacyl-[acyl-carrier protein] + NADP+ <=> 3-Oxoacyl-[acyl-carrier protein] + NADPH + H+ (R02767, EC 1.1.1.100). Catalysed by 3-oxoacyl-[acyl-carrier protein] reductase: fabG.
(3R)-3-Hydroxyacyl-[acyl-carrier protein] <=> trans-2,3-Dehydroacyl-[acyl-carrier protein]. (3R)-3-Hydroxyacyl-[acyl-carrier protein] <=> trans-2,3-Dehydroacyl-[acyl-carrier protein] + H2O (R10208, EC 4.2.1.59). Catalysed by 3-hydroxyacyl-[acyl-carrier-protein] dehydratase: fabZ.
UDP-N-acetylmuramoyl-L-alanine <=> UDP-N-acetylmuramoyl-L-alanyl-D-glutamate. ATP + UDP-N-acetylmuramoyl-L-alanine + D-Glutamate <=> ADP + Orthophosphate + UDP-N-acetylmuramoyl-L-alanyl-D-glutamate (R02783, EC 6.3.2.9). Catalysed by UDP-N-acetylmuramoylalanine--D-glutamate ligase: murD (PVA46_04915).
UDP-N-acetylmuramoyl-L-alanyl-gamma-D-glutamyl-L-lysine <=> UDPMurNAc(oyl-L-Ala-D-gamma-Glu-L-Lys-D-Ala-D-Ala). ATP + UDP-N-acetylmuramoyl-L-alanyl-gamma-D-glutamyl-L-lysine + D-Alanyl-D-alanine <=> ADP + Orthophosphate + UDPMurNAc(oyl-L-Ala-D-gamma-Glu-L-Lys-D-Ala-D-Ala) (R04573, EC 6.3.2.10). Catalysed by UDP-N-acetylmuramoyl-tripeptide--D-alanyl-D-alanine ligase: murF.
UDPMurNAc(oyl-L-Ala-D-gamma-Glu-L-Lys-D-Ala-D-Ala) <=> MurAc(oyl-L-Ala-D-gamma-Glu-L-Lys-D-Ala-D-Ala)-diphospho-undecaprenol. UDPMurNAc(oyl-L-Ala-D-gamma-Glu-L-Lys-D-Ala-D-Ala) + di-trans,poly-cis-Undecaprenyl phosphate <=> UMP + MurAc(oyl-L-Ala-D-gamma-Glu-L-Lys-D-Ala-D-Ala)-diphospho-undecaprenol (R05629, EC 2.7.8.13). Catalysed by phospho-N-acetylmuramoyl-pentapeptide-transferase: mraY.
MurAc(oyl-L-Ala-D-gamma-Glu-L-Lys-D-Ala-D-Ala)-diphospho-undecaprenol <=> Undecaprenyl-diphospho-N-acetylmuramoyl-(N-acetylglucosamine)-L-alanyl-gamma-D-glutamyl-L-lysyl-D-alanyl-D-alanine. MurAc(oyl-L-Ala-D-gamma-Glu-L-Lys-D-Ala-D-Ala)-diphospho-undecaprenol + UDP-N-acetyl-alpha-D-glucosamine <=> Undecaprenyl-diphospho-N-acetylmuramoyl-(N-acetylglucosamine)-L-alanyl-gamma-D-glutamyl-L-lysyl-D-alanyl-D-alanine + UDP (R05662, EC 2.4.1.227). Catalysed by UDP-N-acetylglucosamine--N-acetylmuramyl-(pentapeptide) pyrophosphoryl-undecaprenol N-acetylglucosamine transferase: murG.
XTP <=> Xanthosine 5'-phosphate. XTP + H2O <=> Xanthosine 5'-phosphate + Diphosphate (R02720, EC 3.6.1.66). Catalysed by XTP/dITP diphosphohydrolase: rdgB.
UDP-N-acetylmuramoyl-L-alanine <=> UDP-N-acetylmuramate. ATP + UDP-N-acetylmuramate + L-Alanine <=> ADP + Orthophosphate + UDP-N-acetylmuramoyl-L-alanine (R03193, EC 6.3.2.8). Catalysed by UDP-N-acetylmuramate--alanine ligase: murC (PVA46_02040).
Carbamate <=> Carbamoyl phosphate. ATP + Carbamate <=> ADP + Carbamoyl phosphate (R01395, EC 2.7.2.2). Catalysed by carbamate kinase: arcC.
D-Allose 6-phosphate <=> D-Allulose 6-phosphate (R09030, EC 5.3.1.6). Catalysed by ribose 5-phosphate isomerase B: rpiB.
Glutaminyl-tRNA <=> L-Glutamyl-tRNA(Gln). Glutaminyl-tRNA + L-Glutamate + Orthophosphate + ADP <=> L-Glutamyl-tRNA(Gln) + L-Glutamine + ATP + H2O (R03905, EC 6.3.5.7). Catalysed by aspartyl-tRNA(Asn)/glutamyl-tRNA(Gln) amidotransferase subunit A: PVA46_05890; aspartyl-tRNA(Asn)/glutamyl-tRNA(Gln) amidotransferase subunit B: gatB (PVA46_05545).
alpha-D-Galactosyl-(1->4)-beta-D-galactosyl-(1->4)-beta-D-glucosyl-(1<->1)-ceramide <=> Lactosylceramide. alpha-D-Galactosyl-(1->4)-beta-D-galactosyl-(1->4)-beta-D-glucosyl-(1<->1)-ceramide + H2O <=> D-Galactose + Lactosylceramide (R03618, EC 3.2.1.22). Catalysed by alpha-galactosidase: PVA46_03455.
L-Selenomethionine <=> Selenomethionyl-tRNA(Met). ATP + L-Selenomethionine + tRNA(Met) <=> AMP + Diphosphate + Selenomethionyl-tRNA(Met) (R04773, EC 6.1.1.10). Catalysed by methionyl-tRNA synthetase: metG (PVA46_01575).
Acyl-[acyl-carrier protein] + Malonyl-[acyl-carrier protein] <=> 3-Oxoacyl-[acyl-carrier protein] + CO2 + Acyl-carrier protein (R02768, EC 2.3.1.179). Catalysed by 3-oxoacyl-[acyl-carrier-protein] synthase II: fabF.

Other genes on the map:
PVA46_05255: hypothetical protein [K02121]
nagB (PVA46_04345): glucosamine-6-phosphate deaminase [K02564; EC 3.5.99.6]
PVA46_06310: penicillin-binding transpeptidase domain-containing protein [K03587; EC 3.4.16.4]
PVA46_05640: transglycosylase domain-containing protein [K05366; EC 2.4.99.28, 3.4.16.4]
mrdA (PVA46_00685): penicillin-binding protein 2 [K05515; EC 3.4.16.4]

Modules complete in this genome:
Glycolysis, core module involving three-carbon compounds (M00002)
PRPP biosynthesis, ribose-5P => PRPP (M00005)
Glycolysis (Embden-Meyerhof pathway), glucose => pyruvate (M00001)
UDP-Glc biosynthesis, Glc => UDP-Glc (M00549)
Galactose degradation, Leloir pathway, galactose => alpha-D-glucose-1P (M00632)
UDP-Gal biosynthesis, Gal => UDP-Gal (M00554)
Phosphate acetyltransferase-acetate kinase pathway, acetyl-CoA => acetate (M00579)
Fatty acid biosynthesis, elongation (M00083)
Pyruvate oxidation, pyruvate => acetyl-CoA (M00307)
Glycogen degradation, glycogen => glucose-6P (M00855)
Glycogen biosynthesis, glucose-1P => glycogen/starch (M00854)
